One subsystem of tissueModel_scramble (opencobra/cobratoolbox), a genome-scale metabolic model of Homo sapiens: 37 reactions and 10 genes.

1. Folylpolyglutamate synthetase (DHF)
   4 ATP C10H12N5O13P3 + 7,8-Dihydrofolate + 4 glu-L → Pentaglutamyl folate (DHF) + 4 ADP C10H12N5O10P2 + 4 H+ + 4 Phosphate  (cytosol)
   Genes: FPGS

2. Folylpolyglutamate  synthetase (DHF)
   Pentaglutamyl folate (DHF) + ATP C10H12N5O13P3 + glu-L → Haxglutamyl folate (DHF) + ADP C10H12N5O10P2 + H+ + Phosphate  (cytosol)
   Genes: FPGS

3. Folylpolyglutamate synthetase (DHF)
   Haxglutamyl folate (DHF) + ATP C10H12N5O13P3 + glu-L → Heptaglutamyl folate (DHF) + ADP C10H12N5O10P2 + H+ + Phosphate  (cytosol)
   Genes: FPGS

4. Folylpolyglutamate synthetase (DHF), mitochondrial
   4 ATP C10H12N5O13P3 + 7,8-Dihydrofolate + 4 glu-L → Pentaglutamyl folate (DHF) + 4 ADP C10H12N5O10P2 + 4 H+ + 4 Phosphate  (mitochondrion)
   Genes: FPGS

5. Folylpolyglutamate  synthetase (DHF), mitochondrial
   Pentaglutamyl folate (DHF) + ATP C10H12N5O13P3 + glu-L → Haxglutamyl folate (DHF) + ADP C10H12N5O10P2 + H+ + Phosphate  (mitochondrion)
   Genes: FPGS

6. Folylpolyglutamate synthetase (DHF), mitochondrial
   Haxglutamyl folate (DHF) + ATP C10H12N5O13P3 + glu-L → Heptaglutamyl folate (DHF) + ADP C10H12N5O10P2 + H+ + Phosphate  (mitochondrion)
   Genes: FPGS

7. Folylpolyglutamate synthetase, mitochondrial
   4 ATP C10H12N5O13P3 + 4 glu-L + 5,6,7,8-Tetrahydrofolate → Pentaglutamyl folate (THF) + 4 ADP C10H12N5O10P2 + 4 H+ + 4 Phosphate  (mitochondrion)
   Genes: FPGS

8. Folylpolyglutamate synthetase, mitochondrial
   Pentaglutamyl folate (THF) + ATP C10H12N5O13P3 + glu-L → Hexaglutamyl folate (THF) + ADP C10H12N5O10P2 + H+ + Phosphate  (mitochondrion)
   Genes: FPGS

9. Folylpolyglutamate synthetase, mitochondrial
   Hexaglutamyl folate (THF) + ATP C10H12N5O13P3 + glu-L → Heptaglutamyl folate (THF) + ADP C10H12N5O10P2 + H+ + Phosphate  (mitochondrion)
   Genes: FPGS

10. FTHFLm
   ATP C10H12N5O13P3 + Formate + 5,6,7,8-Tetrahydrofolate ⇌ 10-Formyltetrahydrofolate + ADP C10H12N5O10P2 + Phosphate  (mitochondrion)
   Genes: MTHFD1L

11. Folylpolyglutamate synthetase (10fthf), mitochondrial
   10-Formyltetrahydrofolate + 4 ATP C10H12N5O13P3 + 4 glu-L → 10-formyltetrahydrofolate-[Glu](5) + 4 ADP C10H12N5O10P2 + 4 H+ + 4 Phosphate  (mitochondrion)
   Genes: FPGS

12. Folylpolyglutamate synthetase (10fthf), mitochondrial
   10-formyltetrahydrofolate-[Glu](5) + ATP C10H12N5O13P3 + glu-L → 10-formyltetrahydrofolate-[Glu](6) + ADP C10H12N5O10P2 + H+ + Phosphate  (mitochondrion)
   Genes: FPGS

13. Folylpolyglutamate synthetase (10fthf), mitochondrial
   10-formyltetrahydrofolate-[Glu](6) + ATP C10H12N5O13P3 + glu-L → 10-formyltetrahydrofolate-[Glu](7) + ADP C10H12N5O10P2 + H+ + Phosphate  (mitochondrion)
   Genes: FPGS

14. Gamma-glutamyl hydrolase (10FTHF7GLU), lysosomal
   10-formyltetrahydrofolate-[Glu](7) + H2O → 10-formyltetrahydrofolate-[Glu](6) + glu-L  (lysosome)
   Genes: GGH

15. Gamma-glutamyl hydrolase (10FTHF6GLU), lysosomal
   10-formyltetrahydrofolate-[Glu](6) + H2O → 10-formyltetrahydrofolate-[Glu](5) + glu-L  (lysosome)
   Genes: GGH

16. Gamma-glutamyl hydrolase (10FTHF5GLU), lysosomal
   10-formyltetrahydrofolate-[Glu](5) + 4 H2O → 10-Formyltetrahydrofolate + 4 glu-L  (lysosome)
   Genes: GGH

17. Gamma-glutamyl hydrolase (7DHF), lysosomal
   Heptaglutamyl folate (DHF) + H2O → Haxglutamyl folate (DHF) + glu-L  (lysosome)
   Genes: GGH

18. Gamma-glutamyl hydrolase (6DHF), lysosomal
   Haxglutamyl folate (DHF) + H2O → Pentaglutamyl folate (DHF) + glu-L  (lysosome)
   Genes: GGH

19. Gamma-glutamyl hydrolase (5DHF), lysosomal
   Pentaglutamyl folate (DHF) + 4 H2O → 7,8-Dihydrofolate + 4 glu-L  (lysosome)
   Genes: GGH

20. Gamma-glutamyl hydrolase (7THF), lysosomal
   Heptaglutamyl folate (THF) + H2O → Hexaglutamyl folate (THF) + glu-L  (lysosome)
   Genes: GGH

21. Gamma-glutamyl hydrolase (6THF), lysosomal
   Hexaglutamyl folate (THF) + H2O → Pentaglutamyl folate (THF) + glu-L  (lysosome)
   Genes: GGH

22. Gamma-glutamyl hydrolase (5THF), lysosomal
   Pentaglutamyl folate (THF) + 4 H2O → 4 glu-L + 5,6,7,8-Tetrahydrofolate  (lysosome)
   Genes: GGH

23. Methylenetetrahydrofolate dehydrogenase (NADP), EC 1.5.1.5
   5,10-Methylenetetrahydrofolate + NADP+ ⇌ 5,10-Methenyltetrahydrofolate + NADPH  (cytosol)
   Genes: MTHFD1

24. Methenyltetrahydrofolate cyclohydrolase, EC 1.5.1.15, 3.5.4.9
   H2O + 5,10-Methenyltetrahydrofolate ⇌ 10-Formyltetrahydrofolate + H+  (cytosol)
   Genes: (MTHFD1) or (MTHFD2P1) or (MTHFD2L)

25. Folylpolyglutamate synthetase (10fthf)
   10-Formyltetrahydrofolate + 4 ATP C10H12N5O13P3 + 4 glu-L → 10-formyltetrahydrofolate-[Glu](5) + 4 ADP C10H12N5O10P2 + 4 H+ + 4 Phosphate  (cytosol)
   Genes: FPGS

26. Folylpolyglutamate synthetase (10fthf)
   10-formyltetrahydrofolate-[Glu](5) + ATP C10H12N5O13P3 + glu-L → 10-formyltetrahydrofolate-[Glu](6) + ADP C10H12N5O10P2 + H+ + Phosphate  (cytosol)
   Genes: FPGS

27. Folylpolyglutamate synthetase (10fthf)
   10-formyltetrahydrofolate-[Glu](6) + ATP C10H12N5O13P3 + glu-L → 10-formyltetrahydrofolate-[Glu](7) + ADP C10H12N5O10P2 + H+ + Phosphate  (cytosol)
   Genes: FPGS

28. 10-formyltetrahydrofolate:NADP+ oxidoreductase, EC 1.5.1.6
   10-Formyltetrahydrofolate + H2O + NADP+ → CO2 + H+ + NADPH + 5,6,7,8-Tetrahydrofolate  (cytosol)
   Genes: ALDH1L1

29. Folylpolyglutamate synthetase
   4 ATP C10H12N5O13P3 + 4 glu-L + 5,6,7,8-Tetrahydrofolate → Pentaglutamyl folate (THF) + 4 ADP C10H12N5O10P2 + 4 H+ + 4 Phosphate  (cytosol)
   Genes: FPGS

30. Folylpolyglutamate synthetase
   Pentaglutamyl folate (THF) + ATP C10H12N5O13P3 + glu-L → Hexaglutamyl folate (THF) + ADP C10H12N5O10P2 + H+ + Phosphate  (cytosol)
   Genes: FPGS

31. Folylpolyglutamate synthetase
   Hexaglutamyl folate (THF) + ATP C10H12N5O13P3 + glu-L → Heptaglutamyl folate (THF) + ADP C10H12N5O10P2 + H+ + Phosphate  (cytosol)
   Genes: FPGS

32. FTHFL
   ATP C10H12N5O13P3 + Formate + 5,6,7,8-Tetrahydrofolate ⇌ 10-Formyltetrahydrofolate + ADP C10H12N5O10P2 + Phosphate  (cytosol)
   Genes: (MTHFD1) or (LOC286297)

33. MTHFD2, EC 1.5.1.15
   5,10-Methylenetetrahydrofolate + NAD+ ⇌ 5,10-Methenyltetrahydrofolate + NADH  (cytosol)
   Genes: (MTHFD2P1) or (MTHFD2L)

34. Methylenetetrahydrofolate dehydrogenase (NAD), mitochondrial, EC 1.5.1.15
   5,10-Methylenetetrahydrofolate + NAD+ ⇌ 5,10-Methenyltetrahydrofolate + NADH  (mitochondrion)
   Genes: MTHFD2

35. Methenyltetrahydrifikate cyclohydrolase  mitochondrial, EC 1.5.1.15, 3.5.4.9
   H2O + 5,10-Methenyltetrahydrofolate → 10-Formyltetrahydrofolate + H+  (mitochondrion)
   Genes: (MTHFD1L) or (MTHFD2)

36. Methylenetetrahydrofolate dehydrogenase  NADP   mitochondrial, EC 1.5.1.5
   5,10-Methylenetetrahydrofolate + NADP+ ⇌ 5,10-Methenyltetrahydrofolate + NADPH  (mitochondrion)
   Genes: (MTHFD1L) or (MTHFD2)

37. 5 10 methylenetetrahydrofolatereductase  NADPH, EC 1.5.1.20
   2 H+ + 5,10-Methylenetetrahydrofolate + NADPH → 5-Methyltetrahydrofolate + NADP+  (cytosol)
   Genes: MTHFR

Subsystem: Folate Metabolism